# Ribosome - Sphingobium fuliginis ATCC 27551
KEGG pathway sufl03010
Organism: Sphingobium fuliginis ATCC 27551 (Prokaryotes > Bacteria > Alphaproteobacteria > Sphingobium)
The steps and any description are KEGG's general ones. This genome's genes are matched to them by orthology.
Only part of this genome's gene assignments is listed here.
Class: Genetic Information Processing > Translation

## Genes
  rplK (FIL70_00485): large subunit ribosomal protein L11 [K02867]
  rplM (FIL70_17190): large subunit ribosomal protein L13 [K02871]
  rplN (FIL70_17280): large subunit ribosomal protein L14 [K02874]
  FIL70_17325: 50S ribosomal protein L15 [K02876]
  rplP (FIL70_17265): large subunit ribosomal protein L16 [K02878]
  rplB (FIL70_17245): large subunit ribosomal protein L2 [K02886]
  rplT (FIL70_16210): large subunit ribosomal protein L20 [K02887]
  rplU (FIL70_00455): large subunit ribosomal protein L21 [K02888]
  FIL70_17255: 50S ribosomal protein L22 [K02890]
  FIL70_08160: 50S ribosomal protein L25/general stress protein Ctc [K02897]
  rpmD (FIL70_17320): large subunit ribosomal protein L30 [K02907]
  rpmE (FIL70_01525): large subunit ribosomal protein L31 [K02909]
  rpmG (FIL70_16050): large subunit ribosomal protein L33 [K02913]
  rpmI (FIL70_16215): large subunit ribosomal protein L35 [K02916]
  rplD (FIL70_17235): large subunit ribosomal protein L4 [K02926]
  rplE (FIL70_17290): large subunit ribosomal protein L5 [K02931]
  FIL70_05665: 30S ribosomal protein S1 [K02945]
  rpsJ (FIL70_17225): small subunit ribosomal protein S10 [K02946]
  rpsK (FIL70_16915): small subunit ribosomal protein S11 [K02948]
  rpsM (FIL70_16920): small subunit ribosomal protein S13 [K02952]
  rpsN (FIL70_17295): small subunit ribosomal protein S14 [K02954]
  rpsO (FIL70_02795): small subunit ribosomal protein S15 [K02956]
  rpsP (FIL70_11140): small subunit ribosomal protein S16 [K02959]
  rpsQ (FIL70_17275): small subunit ribosomal protein S17 [K02961]
  rpsR (FIL70_02650): small subunit ribosomal protein S18 [K02963]
  rpsS (FIL70_17250): small subunit ribosomal protein S19 [K02965]
  rpsB (FIL70_01470): small subunit ribosomal protein S2 [K02967]
  rpsU (FIL70_17870): small subunit ribosomal protein S21 [K02970]
  rpsC (FIL70_17260): small subunit ribosomal protein S3 [K02982]
  rpsD (FIL70_05510): small subunit ribosomal protein S4 [K02986]
  FIL70_17315: 30S ribosomal protein S5 [K02988]
  rpsG (FIL70_17210): small subunit ribosomal protein S7 [K02992]
  rpsH (FIL70_17300): small subunit ribosomal protein S8 [K02994]
  rpsI (FIL70_17195): small subunit ribosomal protein S9 [K02996]
